Model Exported from COBRA Toolbox (hongzhonglu/yeast_GEM_multi_omics_analysis): Transport [m, mm]
Organism: Saccharomyces cerevisiae S288C
5 reactions and 3 genes.

- H+ (s_0799) ⇌ H+ (s_3094) in the cytoplasm. H+ transport, mitochondrion-mitochondrial membrane, no gene assigned.
- glycerol 3-phosphate (s_0770) ⇌ glycerol 3-phosphate (s_3218) in the cytoplasm. glycerol 3-phosphate transport, mitochondrion-mitochondrial membrane, no gene assigned.
- CTP (s_0541) ⇌ CTP (s_3093) in the cytoplasm. CTP transport, mitochondrion-mitochondrial membrane, encoded by RIM2.
- phosphate (s_1326) ⇌ phosphate (s_3228) in the cytoplasm. phosphate transport, mitochondrion-mitochondrial membrane, encoded by PIC2 or MIR1.
- diphosphate (s_0636) ⇌ diphosphate (s_3095) in the cytoplasm. diphosphate transport, mitochondrion-mitochondrial membrane, no gene assigned.